One subsystem of filtered-Reactions.tbl (DriesClose/Validation-PaRMMoSaHN), a genome-scale metabolic model of an organism or community that the file does not name: 9 reactions and 5 genes.

1. pyruvate:NAD+ 2-oxidoreductase (CoA-acetylating), EC 1.8.1.4, 1.6.4.3
   Pyruvate + NAD + CoA -> CO2 + NADH + Acetyl-CoA  (cytosol)
   Genes: (KDHFCO_00395 and KDHFCO_00400) or KDHFCO_00385 or KDHFCO_00390 or KDHFCO_12095
   KEGG R00209; MetaNetX MNXR102425

2. glycine synthase, EC 1.8.1.4, 1.6.4.3
   NAD + Glycine + Tetrahydrofolate -> CO2 + NADH + NH3 + 5-10-Methylenetetrahydrofolate  (cytosol)
   Genes: KDHFCO_00385 or KDHFCO_12095
   KEGG R01221; MetaNetX MNXR100330

3. Dihydrolipoamide:NAD+ oxidoreductase, EC 1.8.1.4, 1.6.4.3
   NAD + Dihydrolipoamide <-> H+ + NADH + Lipoamide  (cytosol)
   Genes: KDHFCO_00385 or KDHFCO_12095
   KEGG R01698; MetaNetX MNXR100066

4. 2-oxoadipate dehydrogenase complex, EC 1.8.1.4, 1.6.4.3
   H+ + NAD + CoA + 2-Oxoadipate -> CO2 + NADH + Glutaryl-CoA  (cytosol)
   Genes: KDHFCO_00385 or KDHFCO_00390 or KDHFCO_12095
   KEGG R01933; MetaNetX MNXR94818

5. Glutaryl-CoA:dihydrolipoamide S-succinyltransferase, EC 2.3.1.61
   Dihydrolipoamide + Glutaryl-CoA <-> H+ + CoA + S-Glutaryldihydrolipoamide  (cytosol)
   Genes: KDHFCO_00390

6. dihydrolipoylprotein:NAD+ oxidoreductase, EC 1.8.1.4, 1.6.4.3
   NAD + Dihydrolipolprotein <-> H+ + NADH + Lipoylprotein  (cytosol)
   Genes: KDHFCO_00385 or KDHFCO_12095
   KEGG R03815; MetaNetX MNXR100069

7. 2-Oxoglutarate dehydrogenase complex, EC 1.8.1.4, 1.6.4.3
   NAD + 2-Oxoglutarate + CoA -> CO2 + NADH + Succinyl-CoA  (cytosol)
   Genes: KDHFCO_00385 or KDHFCO_00390 or KDHFCO_12095
   KEGG R08549; MetaNetX MNXR95655

8. succinyl-CoA:enzyme N6-(dihydrolipoyl)lysine S-succinyltransferase, EC 2.3.1.61
   Succinyl-CoA + Dihydrolipoamide <-> CoA + S-Succinyldihydrolipoamide  (cytosol)
   Genes: KDHFCO_00390

9. enzyme N6-(dihydrolipoyl)lysine:NAD+ oxidoreductase, EC 1.8.1.4, 1.6.4.3
   NAD + Dihydrolipoamide-E <-> H+ + NADH + Enzyme N6-(lipoyl)lysine  (cytosol)
   Genes: KDHFCO_00385 or KDHFCO_12095

Subsystem: 2-oxoglutarate decarboxylation to succinyl-CoA